One subsystem of KBase model GCF_000724485.1, a genome-scale metabolic model of Bacillus methanolicus MGA3: 17 reactions and 7 genes.
The model file names no subsystems; reactions are grouped by the subsystem or pathway that their identifiers have in BiGG, VMH, KEGG or MetaCyc, so a group may be only a fragment of its pathway.

1. (S)-3-Hydroxyhexadecanoyl-CoA:NAD+ oxidoreductase, EC 1.1.1.211, 1.1.1.35
   NAD + (S)-3-Hydroxyhexadecanoyl-CoA <-> NADH + H+ + 3-Oxopalmitoyl-CoA  (cytosol)
   Genes: BMMGA3_RS13935

2. myristoyl-CoA:acetylCoA C-myristoyltransferase, EC 2.3.1.155, 2.3.1.16
   Acetyl-CoA + Myristoyl-CoA <-> CoA + 3-Oxopalmitoyl-CoA  (cytosol)
   Genes: BMMGA3_RS15640 or (BMMGA3_RS13930 and BMMGA3_RS01845)

3. Hexanoyl-CoA:acetyl-CoA C-acyltransferase, EC 2.3.1.16
   Acetyl-CoA + Hexanoyl-CoA <-> CoA + 3-Oxooctanoyl-CoA  (cytosol)
   Genes: BMMGA3_RS15640 or (BMMGA3_RS13930 and BMMGA3_RS01845)

4. (S)-Hydroxyoctanoyl-CoA:NAD+ oxidoreductase, EC 1.1.1.211, 1.1.1.35
   NAD + (S)-Hydroxyoctanoyl-CoA <-> NADH + H+ + 3-Oxooctanoyl-CoA  (cytosol)
   Genes: BMMGA3_RS13935

5. (S)-Hydroxydecanoyl-CoA hydro-lyase, EC 4.2.1.17, 4.2.1.74
   (S)-Hydroxydecanoyl-CoA <-> H2O + (2E)-Decenoyl-CoA  (cytosol)
   Genes: BMMGA3_RS05405 and BMMGA3_RS04095 and BMMGA3_RS12415

6. (S)-3-Hydroxydodecanoyl-CoA hydro-lyase, EC 4.2.1.17, 4.2.1.74
   (S)-3-Hydroxydodecanoyl-CoA <-> H2O + (2E)-Dodecenoyl-CoA  (cytosol)
   Genes: BMMGA3_RS04095 and BMMGA3_RS05405 and BMMGA3_RS12415

7. (S)-3-Hydroxytetradecanoyl-CoA:NAD+ oxidoreductase, EC 1.1.1.211, 1.1.1.35
   NAD + (S)-3-Hydroxytetradecanoyl-CoA <-> NADH + H+ + 3-Oxotetradecanoyl-CoA  (cytosol)
   Genes: BMMGA3_RS13935

8. Lauroyl-CoA:acetyl-CoA C-acyltransferase, EC 2.3.1.16
   Acetyl-CoA + Lauroyl-CoA <-> CoA + 3-Oxotetradecanoyl-CoA  (cytosol)
   Genes: BMMGA3_RS15640 or (BMMGA3_RS13930 and BMMGA3_RS01845)

9. (S)-3-Hydroxyhexadecanoyl-CoA hydro-lyase, EC 4.2.1.17, 4.2.1.74
   (S)-3-Hydroxyhexadecanoyl-CoA <-> H2O + (2E)-Hexadecenoyl-CoA  (cytosol)
   Genes: BMMGA3_RS04095 and BMMGA3_RS05405 and BMMGA3_RS12415

10. (S)-Hydroxydecanoyl-CoA:NAD+ oxidoreductase, EC 1.1.1.211, 1.1.1.35
   NAD + (S)-Hydroxydecanoyl-CoA <-> NADH + H+ + 3-Oxodecanoyl-CoA  (cytosol)
   Genes: BMMGA3_RS13935

11. Octanoyl-CoA:acetyl-CoA C-acyltransferase, EC 2.3.1.16
   Acetyl-CoA + Octanoyl-CoA <-> CoA + 3-Oxodecanoyl-CoA  (cytosol)
   Genes: BMMGA3_RS15640 or (BMMGA3_RS13930 and BMMGA3_RS01845)

12. (S)-Hydroxyoctanoyl-CoA hydro-lyase, EC 4.2.1.17, 4.2.1.74
   (S)-Hydroxyoctanoyl-CoA <-> H2O + (2E)-Octenoyl-CoA  (cytosol)
   Genes: BMMGA3_RS04095 and BMMGA3_RS05405 and BMMGA3_RS12415

13. Decanoyl-CoA:acetyl-CoA C-acyltransferase, EC 2.3.1.16
   Acetyl-CoA + Decanoyl-CoA <-> CoA + 3-Oxododecanoyl-CoA  (cytosol)
   Genes: BMMGA3_RS15640 or (BMMGA3_RS13930 and BMMGA3_RS01845)

14. (S)-3-Hydroxydodecanoyl-CoA:NAD+ oxidoreductase, EC 1.1.1.211, 1.1.1.35
   NAD + (S)-3-Hydroxydodecanoyl-CoA <-> NADH + H+ + 3-Oxododecanoyl-CoA  (cytosol)
   Genes: BMMGA3_RS13935

15. (S)-Hydroxyhexanoyl-CoA:NAD+ oxidoreductase, EC 1.1.1.211, 1.1.1.35
   NAD + (S)-Hydroxyhexanoyl-CoA <-> NADH + H+ + 3-Oxohexanoyl-CoA  (cytosol)
   Genes: BMMGA3_RS13935

16. butanoyl-CoA:acetyl-CoA C-butanoyltransferase, EC 2.3.1.16, 2.3.1.9
   Acetyl-CoA + Butyryl-CoA <-> CoA + 3-Oxohexanoyl-CoA  (cytosol)
   Genes: BMMGA3_RS15640 or (BMMGA3_RS13930 and BMMGA3_RS01845) or (BMMGA3_RS13930 and BMMGA3_RS01845)

17. (S)-3-Hydroxytetradecanoyl-CoA hydro-lyase, EC 4.2.1.17, 4.2.1.74
   (S)-3-Hydroxytetradecanoyl-CoA <-> H2O + (2E)-Tetradecenoyl-CoA  (cytosol)
   Genes: BMMGA3_RS04095 and BMMGA3_RS05405 and BMMGA3_RS12415

Genes: BMMGA3_RS13935, BMMGA3_RS15640, BMMGA3_RS13930, BMMGA3_RS01845, BMMGA3_RS05405, BMMGA3_RS04095, BMMGA3_RS12415

Subsystem: Fatty acid elongation